glycine biosynthesis II in Subdoligranulum variabile
Subsystem of 214851.0 (lanl/friendlyNets), a genome-scale metabolic model of Subdoligranulum variabile. It holds 3 reactions.
The model file names no subsystems; reactions are grouped by the subsystem or pathway that their identifiers have in BiGG, VMH, KEGG or MetaCyc, so a group may be only a fragment of its pathway.

1. RXN-8629 (rxn25042_c0), EC 1.8.1.4
   DIHYDROLIPOYL-GCVH + NAD => PROTEIN-LIPOYLLYSINE + NADH + H+  (cytosol)

2. glycine:H-protein-lipoyllysine oxidoreductase (decarboxylating, acceptor-amino-methylating) (rxn19764_c0), EC 1.4.4.2
   Glycine + H+ + PROTEIN-LIPOYLLYSINE => CO2 + AMINOMETHYLDIHYDROLIPOYL-GCVH  (cytosol)

3. [protein]-8-S-aminomethyldihydrolipoyllysine:tetrahydrofolate aminomethyltransferase (ammonia-forming) (rxn19766_c0), EC 2.1.2.10
   AMINOMETHYLDIHYDROLIPOYL-GCVH + Tetrahydrofolate => NH3 + 5-10-Methylenetetrahydrofolate + DIHYDROLIPOYL-GCVH  (cytosol)